List of metabolite (bioasp/meneco), a genome-scale metabolic model of an organism or community that the file does not name: subsystems with one or two reactions (part 1 of 2)
The model file names no subsystems; reactions are grouped by the subsystem or pathway that their identifiers have in BiGG, VMH, KEGG or MetaCyc, so a group may be only a fragment of its pathway.

S-methyl-5-thio-alpha-D-ribose 1-phosphate degradation I
- methylthioribulose-1-phosphate -> H2O + 2,3-diketo5-methylthio-1-phosphopentane in the COO. S-Methyl-5-thio-D-ribulose-1-phosphate hydro-lyase, no gene assigned.

Coenzyme B Biosynthesis
- NAD + (-)threo-iso(homo)3citrate -> CO2 + NADH + 2-Oxosuberate in the COO. 1-Hydroxyhexane-1,2,6-tricarboxylate:NAD+ oxidoreductase, no gene assigned.

brassinosteroid biosynthesis II
- H+ + NADPH + Campest-4-en-3-one -> NADP + 5alpha-Campestan-3-one in the COO. Campest-4-en-3-one,NADPH:steroid 5alpha-reductase, no gene assigned.

4-hydroxymandelate degradation
- H2O + NADP + 4-HYDROXYBENZALDEHYDE -> 2 H+ + NADPH + 4-hydroxybenzoate in the COO. 4-Hydroxybenzaldehyde:NADP+ oxidoreductase, no gene assigned.
- NAD + H2O + 4-HYDROXYBENZALDEHYDE -> NADH + 2 H+ + 4-hydroxybenzoate in the COO. 4-hydroxybenzaldehyde:NAD+ oxidoreductase, no gene assigned.

xylitol degradation
- NAD + Xylitol <-> NADH + H+ + D-Lyxulose in the COO. Xylitol:NAD+ 2-oxidoreductase (D-xylulose-forming), no gene assigned.

oligomeric urushiol biosynthesis
- 2 H+ + O2 + 2 3-(8'Z,11' E,13' Z-pentadecatrienyl )catechol -> 2 H2O + 8'-(3,4-dihydroxy-5-alkenyl)phenyl-3-[9'E,11'E,13'Z-pentadecatrienyl]catechol in the COO. RXN-11661, no gene assigned.

sulfate activation for sulfonation
- ATP + APS <-> H+ + ADP + 3-phosphoadenylylsulfate in the COO. ATP:adenylylsulfate 3'-phosphotransferase, no gene assigned.

superpathway of taurine degradation
- 2-KETOGLUTARATE + Taurine <-> Sulfoacetaldehyde + L-Glutamate in the COO. Taurine:2-oxoglutarate aminotransferase, no gene assigned.

menaquinol-6 biosynthesis
- S-Adenosyl-L-methionine + 2-[(2E,6E,10E,14E,18E)-3,7,11,15,19,23-hexamethyltetracosa-2,6,10,14,18,22-hexaen-1-yl]naphthalene-1,4-diol <-> H+ + S-Adenosyl-homocysteine + Menaquinol6 in the COO. RXN-9220, no gene assigned.

dhurrin degradation
- H2O + Dhurrin -> (S)-4-Hydroxymandelonitrile + beta-D-Glucose in the COO. RXN-9588, no gene assigned.
- (S)-4-Hydroxymandelonitrile -> 4-HYDROXYBENZALDEHYDE + HCN in the COO. 4-Hydroxymandelonitrile hydroxybenzaldehyde-lyase, no gene assigned.

bixin biosynthesis
- NAD + O2 + bixin aldehyde -> NADH + H+ + Norbixin in the COO. RXN-8237, no gene assigned.

pentose phosphate pathway (oxidative branch) I
- NADP + beta-D-Glucose 6-phosphate <-> H+ + NADPH + 6-phospho-D-glucono-1-5-lactone in the COO. D-Glucose-6-phosphate:NADP+ 1-oxoreductase, no gene assigned.
- NADP + 6-Phospho-D-gluconate -> CO2 + NADPH + D-Ribulose5-phosphate in the COO. 6-Phospho-D-gluconate:NADP+ 2-oxidoreductase (decarboxylating), no gene assigned.

formaldehyde assimilation I (serine pathway)
- Malyl-CoA <-> Acetyl-CoA + Glyoxalate in the COO. (3S)-3-Carboxy-3-hydroxypropanoyl-CoA glyoxylate-lyase, no gene assigned.

morphine biosynthesis
- O2 + 2-KETOGLUTARATE + Codeine -> CO2 + Succinate + Formaldehyde + Morphine in the COO. CODM, no gene assigned.

4-ethylphenol degradation (anaerobic)
- NAD + 4-(1-hydroxyethyl)phenol -> NADH + H+ + 4'-Hydroxyacetophenone in the COO. RXN-9832, no gene assigned.
- ATP + CoA + 4-hydroxybenzoyl-acetate -> PPi + AMP + 4-hydroxybenzoyl-acetyl-CoA in the COO. RXN-9834, no gene assigned.

arachidonate biosynthesis I (6-desaturase, lower eukaryotes)
- O2 + |Donor-H2| + Linoleate -> 2 H2O + |Acceptor| + Gamolenic acid in the COO. RXN-11680, no gene assigned.

thiamine diphosphate biosynthesis III (Staphylococcus)
- H2O + Thiamine phosphate -> Phosphate + Thiamin in the COO. thiamin phosphatase, extracellular, no gene assigned.

L-threonine degradation V
- L-Threonine -> NH3 + 2-OXOBUTANOATE in the COO. L-threonine ammonia-lyase, no gene assigned.

superpathway of menaquinol-8 biosynthesis II
- Dehypoxanthine futalosine -> 2 H+ + Cyclic de-hypoxanthine futalosine in the COO. R08588, no gene assigned.

phenylmercury acetate degradation
- NADPH + Hg2+ -> H+ + NADP + Hg in the COO. Hg:NADP+ oxidoreductase, no gene assigned.

superpathway of fatty acid biosynthesis II (plant)
- H+ + |MALONYL-ACP| + |Dodecanoyl-ACPs| -> CO2 + |ACP| + |3-oxo-myristoyl-ACPs| in the COO. dodecanoyl-[acyl-carrier-protein]:malonyl-[acyl-carrier-protein], no gene assigned.
- ATP + CoA + Palmitate -> PPi + AMP + Palmitoyl-CoA in the COO. Palmitate:CoA ligase (AMP-forming), no gene assigned.

superpathway of L-arginine and L-ornithine degradation
- H+ + Ornithine -> CO2 + Putrescine in the COO. L-Ornithine carboxy-lyase, no gene assigned.

UDP-N-acetyl-D-galactosamine biosynthesis II
- 2-acetamido-2-deoxy-1-O-phosphonato-alpha-D-glucopyranose <-> N-Acetyl-D-glucosamine 6-phosphate in the COO. N-Acetyl-D-glucosamine 1-phosphate 1,6-phosphomutase, no gene assigned.

UDP-beta-L-arabinose biosynthesis II (from beta-L-arabinose)
- H+ + UTP + beta-L-Arabinose 1-phosphate <-> PPi + UDP-L-arabinose in the COO. UTP:aldose-1-phosphate nucleotidyltransferase, no gene assigned.

pentose phosphate pathway (non-oxidative branch)
- Sedoheptulose7-phosphate + Glyceraldehyde3-phosphate <-> D-Erythrose4-phosphate + 6-O-phosphonato-beta-D-fructofuranose in the COO. Sedoheptulose-7-phosphate:D-glyceraldehyde-3-phosphate, no gene assigned.

fatty acid beta-oxidation I
- H+ + |ETF-Oxidized| + |Saturated-Fatty-Acyl-CoA| -> |ETF-Reduced| + |TRANS-D2-ENOYL-COA| in the COO. acyl CoA dehydrogenase, no gene assigned.

curcuminoid biosynthesis
- ATP + CoA + (E)-Cinnamate -> PPi + AMP + Cinnamoyl-CoA in the COO. trans-Cinnamate:CoA ligase (AMP-forming), no gene assigned.

superpathway of bacteriochlorophyll a biosynthesis
- H2O + ATP + Mg + Protoporphyrin -> Phosphate + 3 H+ + ADP + Mg-protoporphyrin IX in the COO. Mg-protoporphyrin IX magnesium-lyase, no gene assigned.
- S-Adenosyl-L-methionine + Mg-protoporphyrin IX -> S-Adenosyl-homocysteine + Mg-Protoporphyrin IX 13-monomethyl ester in the COO. S-adenosyl-L-methionine:magnesium-protoporphyrin-IX, no gene assigned.

pyruvate fermentation to butanoate
- Pyruvate + CoA + 2 |Oxidized-ferredoxins| <-> CO2 + H+ + Acetyl-CoA + 2 |Reduced-ferredoxins| in the COO. pyruvate oxidoreductase, no gene assigned.
- |ETF-Reduced| + Crotonyl-CoA -> H+ + |ETF-Oxidized| + Butyryl-CoA in the COO. 3-hydroxyacyl CoA reductase, no gene assigned.

methylerythritol phosphate pathway I
- 2-PHOSPHO-4-CYTIDINE-5-DIPHOSPHO-2-C-MET -> CMP + 2C-METH-D-ERYTHRITOL-CYCLODIPHOSPHATE in the COO. 2-Phospho-4-(cytidine 5'-diphospho)-2-C-methyl-D-erythritol, no gene assigned.
- Pyruvate + H+ + Glyceraldehyde3-phosphate -> CO2 + 1-deoxy-D-xylulose5-phosphate in the COO. 1-Deoxy-D-xylulose-5-phosphate pyruvate-lyase (carboxylating), no gene assigned.

D-galactose degradation I (Leloir pathway)
- D-Galactose 1-phosphate + UDP-glucose <-> Glucose-1-phosphate + UDP-D-galactopyranose in the COO. UDPglucose:alpha-D-galactose-1-phosphate uridylyltransferase, no gene assigned.
- beta D-Galactose <-> alpha-D-Galactose in the COO. D-galactose 1-epimerase, no gene assigned.

molybdenum cofactor biosynthesis
- L-Cysteine + |L-Cysteine-Desulfurases| -> L-Alanine + |Persulfurated-L-cysteine-desulfurases| in the COO. IscS, no gene assigned.

L-arginine degradation II (AST pathway)
- 2-KETOGLUTARATE + N2-Succinyl-L-ornithine -> L-Glutamate + N-Succinyl-L-glutamate 5-semialdehyde in the COO. N2-succinyl-L-ornithine:2-oxoglutarate 5-aminotransferase, no gene assigned.
- NAD + H2O + N-Succinyl-L-glutamate 5-semialdehyde -> NADH + 2 H+ + N-Succinyl-L-glutamate in the COO. N-succinyl-L-glutamate 5-semialdehyde:NAD+ oxidoreductase, no gene assigned.

superpathway of hexitol degradation (bacteria)
- NAD + D-mannitol-1-phosphate <-> NADH + H+ + 6-O-phosphonato-D-fructose in the COO. D-glucitol-6-phosphate dehydrogenase, no gene assigned.
- NAD + 1-O-phosphonato-D-mannitol <-> NADH + H+ + 6-O-phosphonato-beta-D-fructofuranose in the COO. D-Mannitol-1-phosphate:NAD+ 5-oxidoreductase, no gene assigned.

L-cysteine biosynthesis IX (Trichomonas vaginalis)
- 2-KETOGLUTARATE + 3-P-SERINE <-> L-Glutamate + 3-P-HYDROXYPYRUVATE in the COO. 3-Phosphoserine:2-oxoglutarate aminotransferase, no gene assigned.
- NAD + 3-Phosphoglycerate <-> NADH + H+ + 3-P-HYDROXYPYRUVATE in the COO. 3-Phospho-D-glycerate:NAD+ 2-oxidoreductase, no gene assigned.

L-phenylalanine degradation III
- NADH + H+ + alpha-Tolualdehyde -> NAD + 2-phenylethanol in the COO. Phenylethylalcohol:NAD+ oxidoreductase, no gene assigned.

UDP-beta-L-rhamnose biosynthesis
- UDP-glucose -> H2O + UDP-4-oxo-6-deoxy-D-glucose in the COO. UDPglucose 4,6-hydro-lyase, no gene assigned.

acetoacetate degradation (to acetyl CoA)
- 2 Acetyl-CoA <-> CoA + Acetoacetyl-CoA in the COO. Acetyl-CoA:acetyl-CoA C-acetyltransferase, no gene assigned.

(4S)-carveol and (4S)-dihydrocarveol degradation
- NAD + (+)-trans-Carveol -> NADH + H+ + (+)-(4S)-carvone in the COO. (+)-trans-carveol: NAD+ oxidoreductase, no gene assigned.

L-ascorbate biosynthesis III
- |Acceptor| + Sorbitol -> |Donor-H2| + (3S,4R,5S)-1,3,4,5,6-pentahydroxyhexan-2-one in the COO. D-sorbitol dehydrogenase (acceptor), no gene assigned.
- |Acceptor| + (3S,4R,5S)-1,3,4,5,6-pentahydroxyhexan-2-one -> |Donor-H2| + (3S,4R,5S)-3,4,5,6-tetrahydroxy-2-oxohexanal in the COO. L-sorbose 1-dehydrogenase, no gene assigned.

beta-alanine biosynthesis IV
- H2O + O2 + Spermine -> H2O2 + 3-Aminopropanal + Spermidine in the COO. poylamine oxidase, no gene assigned.

3-phosphoinositide degradation
- H2O + |1-PHOSPHATIDYL-1D-MYO-INOSITOL-5-PHOSPHA| -> Phosphate + |L-1-phosphatidyl-inositols| in the COO. RXN-10962, no gene assigned.
- H2O + |PHOSPHATIDYL-MYO-INOSITOL-45-BISPHOSPHA| -> Phosphate + |CPD-1108| in the COO. IP3 phosphatase, no gene assigned.

vanillin biosynthesis I
- S-Adenosyl-L-methionine + Protocatechualdehyde -> H+ + S-Adenosyl-homocysteine + Vanillin in the COO. RXN-8873, no gene assigned.

ethylene biosynthesis II (microbes)
- 2 H+ + O2 + 2-KETOGLUTARATE -> 3 CO2 + H2O + Ethylene in the COO. 2-oxoglutarate dioxygenase (ethylene-forming), no gene assigned.

superpathway of methylglyoxal degradation
- NADP + Acetol <-> H+ + NADPH + 2-Oxopropanal in the COO. aldose reductase (methylglyoxal), no gene assigned.
- (R)-S-Lactoylglutathione <-> GSH + 2-Oxopropanal in the COO. (R)-S-Lactoylglutathione methylglyoxal-lyase (isomerizing), no gene assigned.

thiazole biosynthesis II (aerobic bacteria)
- ATP + |Thi-S| -> PPi + |Adenylated-ThiS-Proteins| in the COO. ATP:[ThiS] adenylyltransferase, no gene assigned.

gluconeogenesis I
- NADP + L-Malate -> CO2 + Pyruvate + NADPH in the COO. (S)-Malate:NADP+ oxidoreductase(oxaloacetate-decarboxylating), no gene assigned.
- Pyruvate + H2O + ATP -> Phosphate + 2 H+ + Phosphoenolpyruvate + AMP in the COO. ATP:pyruvate,water phosphotransferase, no gene assigned.

L-cysteine degradation III
- HCN + 3-MERCAPTO-PYRUVATE -> Pyruvate + H+ + Thiocyanate in the COO. 3-mercaptopyruvate:cyanide sulfurtransferase, no gene assigned.

vindoline and vinblastine biosynthesis
- H2O + Strictosidine -> beta-D-Glucose + Strictosidine aglycone in the COO. Strictosidine beta-D-glucohydrolase, no gene assigned.

L-alanine degradation II (to D-lactate)
- NAD + H2O + L-Glutamate <-> NADH + H+ + 2-KETOGLUTARATE + NH3 in the COO. L-Glutamate:NAD+ oxidoreductase (deaminating), no gene assigned.

ubiquinol-6 biosynthesis from 4-aminobenzoate (yeast)
- S-Adenosyl-L-methionine + 2-HEXAPRENYL-6-METHOXY-14-BENZOQUINOL -> H+ + S-Adenosyl-homocysteine + 2-HEXAPRENYL-3-METHYL-6-METHOXY-14-BENZ in the COO. RXN3O-54, no gene assigned.

L-leucine degradation I
- ATP + H2CO3 + 3-METHYL-CROTONYL-COA -> Phosphate + H+ + ADP + 3-Methylglutaconyl-CoA in the COO. 3-Methylcrotonoyl-CoA:carbon-dioxide ligase (ADP-forming), no gene assigned.

NAD/NADH phosphorylation and dephosphorylation
- NAD + NADPH <-> NADH + NADP in the COO. NADPH:NAD+ oxidoreductase (B-specific), no gene assigned.

(S,S)-butanediol degradation
- NAD + (S,S)-2,3-Butanediol <-> NADH + H+ + ACTN in the COO. (S,S)-Butane-2,3-diol:NAD+ oxidoreductase, no gene assigned.

L-ascorbate biosynthesis I (L-galactose pathway)
- 2 |Cytochromes-C-Oxidized| + L-Galactono-1,4-lactone -> 2 H+ + 2 |Cytochromes-C-Reduced| + L-Ascorbate in the COO. GLDHase, no gene assigned.
- Phosphate + GDP-L-galactose -> H+ + GDP + alpha-L-galactose-1-phosphate in the COO. GDP-L-galactose phosphorylase, no gene assigned.

L-tyrosine degradation I
- O2 + Homogentisate -> H+ + 4-MALEYL-ACETOACETATE in the COO. Homogentisate:oxygen 1,2-oxidoreductase (decyclizing), no gene assigned.
- H2O + 4-FUMARYL-ACETOACETATE -> H+ + Fumarate + 3-KETOBUTYRATE in the COO. 4-Fumarylacetoacetate fumarylhydrola, no gene assigned.

L-ornithine biosynthesis II
- ATP + L-Glutamate -> ADP + L-Glutamyl 5-phosphate in the COO. ATP:L-glutamate 5-phosphotransferase, no gene assigned.
- H+ + NADPH + L-Glutamyl 5-phosphate -> Phosphate + NADP + L-Glutamate5-semialdehyde in the COO. L-Glutamate-5-semialdehyde:NADP+ 5-oxidoreductase (phosphorylationg), no gene assigned.

octane oxidation
- O2 + |Reduced-Rubredoxins| + Octane -> H2O + 1-Octanol + |Oxidized-Rubredoxins| in the COO. 1-hydroxylase, no gene assigned.
- |Acceptor| + 1-Octanol <-> |Donor-H2| + 1-Octanal in the COO. R221-RXN, no gene assigned.

sphingolipid biosynthesis (plants)
- H+ + L-Serine + Palmitoyl-CoA -> CO2 + CoA + 3-Dehydrosphinganine in the COO. Palmitoyl-CoA:L-serine C-palmitoyltransferase (decarboxylating), no gene assigned.

L-ascorbate biosynthesis V
- H+ + NADPH + D-Galacturonate <-> NADP + L-Galactonate in the COO. rxn07491, no gene assigned.

nitrate reduction II (assimilatory)
- NADH + H+ + Nitrate -> NAD + H2O + Nitrite in the COO. NADH:nitrate oxidoreductase, no gene assigned.

spermine and spermidine degradation II
- H2O + O2 + Spermine -> H2O2 + 1,3-Propanediamine + (3-azaniumylpropyl)(4-oxobutyl)azanium in the COO. RXN-6421, no gene assigned.

glycine betaine biosynthesis I (Gram-negative bacteria)
- |Acceptor| + Choline <-> |Donor-H2| + Betaine aldehyde in the COO. Choline dehydrogenase, no gene assigned.
- NAD + H2O + Betaine aldehyde <-> NADH + 2 H+ + BET in the COO. p-cumic alcohol:NAD+ oxidoreductase, no gene assigned.

oxygenic photosynthesis
- 2 |Oxidized-Plastocyanins| + |PLASTOQUINOL-1| -> 4 H+ + 2 |Plastocyanin-Reduced| + |PLASTOQUINONE| in the COO. cytochrome b6/ complex, no gene assigned.
- 2 H2O + 2 |PLASTOQUINONE| + 4 |Light| <-> O2 + 2 |PLASTOQUINOL-1| in the COO. H2O:plastoquinone reductase (light-dependent), no gene assigned.

phytol salvage pathway
- CTP + Phytol -> H+ + CDP + (2E,7R,11R)-3,7,11,15-tetramethylhexadec-2-en-1-yl phosphate in the COO. CTP:phytol O-phosphotransferase, no gene assigned.

polymyxin resistance
- 2-KETOGLUTARATE + UDP-L-Ara4N <-> L-Glutamate + 5-BETA-L-THREO-PENTAPYRANOSYL-4-ULOSE- in the COO. rxn07474, no gene assigned.
- UDP-L-Ara4N + 10-FORMYL-THF -> H+ + Tetrahydrofolate + UDP-L-Ara4FN in the COO. rxn07475, no gene assigned.

cholesterol biosynthesis I
- NADPH + O2 + 14-oxo-lanosterol -> H2O + NADP + 44-DIMETHYL-CHOLESTA-812-24-TRIENOL + Formate in the COO. RXN66-305, no gene assigned.

superpathway of pyridoxal 5'-phosphate biosynthesis and salvage
- L-Glutamate + 3OH-4P-OH-ALPHA-KETOBUTYRATE <-> 2-KETOGLUTARATE + 4-PHOSPHONOOXY-THREONINE in the COO. 3-O-phospho-L-serine:2-oxoglutarate aminotransferase, no gene assigned.
- NAD + H2O + D-Erythrose4-phosphate -> NADH + 2 H+ + 4-Phosphoerythronate in the COO. D-erythrose 4-phosphate:NAD+ oxidoreductase, no gene assigned.

glycine biosynthesis IV
- L-Threonine -> Glycine + Acetaldehyde in the COO. L-Threonine acetaldehyde-lyase, no gene assigned.

plastoquinol-9 biosynthesis I
- S-Adenosyl-L-methionine + 2-METHYL-6-SOLANYL-14-BENZOQUINONE -> H+ + S-Adenosyl-homocysteine + Plastoquinol-9 in the COO. RXN-2762, no gene assigned.

L-arginine degradation IV (arginine decarboxylase/agmatine deiminase pathway)
- H+ + L-Arginine <-> CO2 + Agmatine in the COO. L-Arginine carboxy-lyase, no gene assigned.

hypusine biosynthesis
- O2 + |Donor-H2| + |CPD-9973| -> H2O + |Acceptor| + |EIF5A-HYPUSINE| in the COO. deoxyhypusine dioxygenase, no gene assigned.

lactose and galactose degradation I
- H2O + Lactose-6-phosphate -> beta-D-Glucose + 6-Phospho-D-galactose in the COO. Lactose 6-phosphate 6-phosphogalactohydrolase, no gene assigned.

superpathway of phospholipid biosynthesis II (plants)
- ATP + Aminoethanol -> H+ + ADP + Phosphoethanolamine in the COO. ATP:ethanolamine O-phosphotransferase, no gene assigned.
- |DIACYLGLYCEROL| + CDPcholine <-> H+ + CMP + |PHOSPHATIDYLCHOLINE| in the COO. CDPcholine:1,2-diacylglycerol cholinephosphotransferase, no gene assigned.

flavin biosynthesis II (archaea)
- H2O + H+ + 2,5-diamino-6-ribitylamino-4(3H)-pyrimidinone 5'-phosphate -> NH3 + 5-Amino-6--5-phosphoribitylaminouracil in the COO. 2,5-diamino-6-ribitylamino-4(3H)-pyrimidinone 5'-phosphate deaminase, no gene assigned.

ethylene biosynthesis I (plants)
- H2O + ATP + L-Methionine -> Phosphate + PPi + S-Adenosyl-L-methionine in the COO. ATP:L-methione S-adenosyltransferase, no gene assigned.

UTP and CTP dephosphorylation I
- H2O + UMP -> Phosphate + Uridine in the COO. Uridine 5'-monophosphate phosphohydrolase, no gene assigned.

pyruvate fermentation to propanoate I
- L-methylmalonyl-CoA <-> Succinyl-CoA in the COO. (R)-2-Methyl-3-oxopropanoyl-CoA CoA-carbonylmutase, no gene assigned.

capsaicin biosynthesis
- Vanillin + |Aminated-Amine-Donors| -> |Deaminated-Amine-Donors| + Vanillylamine in the COO. RXN-8925, no gene assigned.

L-glutamate degradation IV
- Pyruvate + 4-AMINO-BUTYRATE <-> L-Alanine + 4-Oxobutanoate in the COO. 4-aminobutanoate:pyruvate aminotransferase, no gene assigned.

heme b biosynthesis II (anaerobic)
- Protoporphyrin + Fe2+ -> 2 H+ + Heme in the COO. Protoporphyrin ferro-lyase, no gene assigned.
- 4 H+ + UroporphyrinogenIII -> 4 CO2 + CoproporphyrinogenIII in the COO. Uroporphyrinogen-III carboxy-lyase, no gene assigned.

superpathway of 4-aminobutanoate degradation
- 2-KETOGLUTARATE + 4-AMINO-BUTYRATE <-> L-Glutamate + 4-Oxobutanoate in the COO. 4-Aminobutanoate:2-oxoglutarate aminotransferase, no gene assigned.
- NAD + H2O + 4-Oxobutanoate -> NADH + 2 H+ + Succinate in the COO. Succinate-semialdehyde:NAD+ oxidoreductase, no gene assigned.

albaflavenone biosynthesis
- H+ + NADPH + O2 + (5R)-Albaflavenol -> 2 H2O + NADP + Albaflavenone in the COO. (+)-epi-isozizaene,NADPH:oxygen oxidoreductase (5-hydroxylating), no gene assigned.

L-alanine biosynthesis I
- 2-KETOGLUTARATE + L-Valine <-> 2-KETO-ISOVALERATE + L-Glutamate in the COO. L-Valine:2-oxoglutarate aminotransferase, no gene assigned.

GA12 biosynthesis
- H+ + NADPH + O2 + (-)-Kaur-16-en-7beta-ol-19-oic acid -> 2 H2O + NADP + Gibberellin A12 aldehyde in the COO. ent-Kaur-16-en-19-oate,NADPH:oxygen oxidoreductase (hydroxylating), no gene assigned.

nylon-6 oligomer degradation
- H2O + N-(6-Aminohexanoyl)-6-aminohexanoate -> 2 Epsilcapramine in the COO. N-(6-Aminohexanoyl)-6-aminohexanoate amidohydrolase, no gene assigned.

plant sterol biosynthesis
- H+ + NADPH + delta8,14 -Sterol -> NADP + 4alpha-Methylfecosterol in the COO. rxn07314, no gene assigned.
- Cycloeucalenol -> Obtusifoliol in the COO. Cycloeucalenol lyase (cyclopropane-decyclizing), no gene assigned.

phenylethylamine degradation I
- NAD + H2O + alpha-Tolualdehyde <-> NADH + 2 H+ + 2-phenylacetate in the COO. Phenylacetaldehyde:NAD+ oxidoreductase, no gene assigned.

superpathway of purines degradation in plants
- H2O + H+ + AMP -> NH3 + IMP in the COO. AMP aminohydrolase, no gene assigned.
- H2O + IMP -> Phosphate + Inosine in the COO. Inosine 5'-monophosphate phosphohydrolase, no gene assigned.

1,3,5-trimethoxybenzene biosynthesis
- S-Adenosyl-L-methionine + 1-Hydroxy-3,5-dimethoxybenzene -> H+ + S-Adenosyl-homocysteine + 1,3,5-trimethoxybenzene in the COO. RXN-9022, no gene assigned.

glutathione-mediated detoxification I
- GSH + RX -> |S-Substituted-Glutathione| + Halide in the COO. GSHTRAN-RXN, no gene assigned.

phenazine-1-carboxylate biosynthesis
- L-Glutamine + Chorismate -> L-Glutamate + 2-amino-2-deoxyisochorismic acid in the COO. phenazine-1-carboxylic acid synthesis, step 1, no gene assigned.

diacylglycerol and triacylglycerol biosynthesis
- H2O + |L-PHOSPHATIDATE| -> Phosphate + |DIACYLGLYCEROL| in the COO. 3-sn-phosphatidate phosphohydrolase, no gene assigned.

Puromycin biosynthesis
- S-Adenosyl-L-methionine + N-Acetyl-O-demethylpuromycin -> H+ + S-Adenosyl-homocysteine + N-Acetylpuromycin in the COO. rxn03946, no gene assigned.

D-myo-inositol-5-phosphate metabolism
- H2O + |1-PHOSPHATIDYL-1D-MYO-INOSITOL-35-BISPH| -> Phosphate + |1-PHOSPHATIDYL-1D-MYO-INOSITOL-5-PHOSPHA| in the COO. RXN-10958, no gene assigned.

reductive acetyl coenzyme A pathway I (homoacetogenic bacteria)
- NADP + Formate <-> CO2 + NADPH in the COO. Formate:NADP+ oxidoreductase, no gene assigned.
- ATP + Tetrahydrofolate + Formate <-> Phosphate + ADP + 10-FORMYL-THF in the COO. Formate:tetrahydrofolate ligase (ADP-forming), no gene assigned.

dicranin biosynthesis
- O2 + |Donor-H2| + Linolenate -> 2 H2O + |Acceptor| + Stearidonic acid in the COO. RXN-8347, no gene assigned.

trehalose biosynthesis I
- UDP-glucose + 6-O-phosphonato-alpha-D-glucopyranose -> H+ + Trehalose 6-phosphate + UDP in the COO. UDPglucose:D-glucose-6-phosphate 1-alpha-D-glucosyltransferase, no gene assigned.

maltose degradation
- Phosphate + |MALTOSE| <-> beta-D-Glucose + beta-D-Glucose 1-phosphate in the COO. Maltose:orthophosphate 1-beta-D-glucosyltransferase, no gene assigned.
- beta-D-Glucose 1-phosphate <-> beta-D-Glucose 6-phosphate in the COO. beta-D-Glucose 1-phosphate 1,6-phosphomutase, no gene assigned.

ammonia assimilation cycle III
- ATP + L-Glutamate + NH3 <-> Phosphate + H+ + ADP + L-Glutamine in the COO. L-Glutamate:ammonia ligase (ADP-forming), no gene assigned.

L-asparagine degradation I
- H2O + L-Asparagine -> NH3 + L-Aspartate in the COO. L-Asparagine amidohydrolase, no gene assigned.

Flavonoid biosynthesis
- 4 H+ + NADPH + 3 Malonyl-CoA + 4-Coumaroyl-CoA -> 3 CO2 + H2O + NADP + 4 CoA + Isoliquiritigenin in the COO. malonyl-CoA:4-coumaroyl-CoA malonyltransferase (cyclizing, reducing), no gene assigned.

L-glutamate degradation VII (to butanoate)
- S-Citramalate <-> Pyruvate + Acetate in the COO. (3S)-citramalate pyruvate-lyase, no gene assigned.

ATP biosynthesis
- H2O + ATP <-> Phosphate + 4 H+ + ADP in the COO. ATP synthase (four protons for one ATP), no gene assigned.

ubiquinol-10 biosynthesis (prokaryotic)
- 4-hydroxybenzoate + (2E,6E,10E,14E,18E,22E,26E,30E,34E)-3,7,11,15,19,23,27,31,35,39-decamethyltetraconta-2,6,10,14,18,22,26,30,34,38-decaen-1-yl diphosphate -> PPi + 3-[(2E,6E,10E,14E,18E,22E,26E,30E,34E)-3,7,11,15,19,23,27,31,35,39-decamethyltetraconta-2,6,10,14,18,22,26,30,34,38-decaen-1-yl]-4-hydroxybenzoate in the COO. 4-hydroxybenzoate decaprenyltransferase, no gene assigned.

uracil degradation I (reductive)
- H2O + Hydrouracil <-> H+ + 3-UREIDO-PROPIONATE in the COO. 5,6-Dihydrouracil amidohydrolase, no gene assigned.
- H2O + 2 H+ + 3-UREIDO-PROPIONATE -> CO2 + NH3 + beta-Alanine in the COO. N-Carbamoyl-beta-alanine amidohydrolase, no gene assigned.

D-sorbitol degradation I
- NAD + Sorbitol <-> NADH + H+ + D-Fructose in the COO. D-Glucitol:NAD+ 2-oxidoreductase, no gene assigned.

salicylate degradation IV
- CoA + (salicyl)adenylate -> H+ + AMP + 2-Hydroxybenzoyl-CoA in the COO. salicylyl-CoA synthase, no gene assigned.

suberin monomers biosynthesis
- S-Adenosyl-L-methionine + Caffeate -> H+ + S-Adenosyl-homocysteine + Ferulate in the COO. S-Adenosyl-L-methionine:3,4-dihydroxy-trans-cinnamate, no gene assigned.
- ATP + CoA + Caffeate -> PPi + AMP + Caffeoyl-CoA in the COO. 3,4-Dihydroxy-trans-cinnamate:CoA ligase (AMP-forming), no gene assigned.

taurine biosynthesis I
- H+ + 3-SULFINOALANINE -> CO2 + Hypotaurine in the COO. 3-Sulfino-L-alanine carboxy-lyase, no gene assigned.

vitamin D3 biosynthesis
- H+ + NADPH + O2 + Calcidiol -> H2O + NADP + Calcitriol in the COO. calcidiol,NADPH:oxygen oxidoreductase (1-hydroxylating), no gene assigned.

D-sorbitol biosynthesis I
- NADP + D-mannitol-1-phosphate <-> H+ + NADPH + beta-D-Glucose 6-phosphate in the COO. D-Sorbitol 6-phosphate:NADP+ 1-oxidoreductase, no gene assigned.

4-hydroxyphenylacetate degradation
- H2O + NADP + 4-Oxobutanoate -> 2 H+ + NADPH + Succinate in the COO. Succinate-semialdehyde:NADP+ oxidoreductase, no gene assigned.
- NAD + H2O + 5-Carboxymethyl-2-hydroxymuconic semialdehyde -> NADH + 2 H+ + 5-Carboxymethyl-2-hydroxymuconate in the COO. 5-carboxymethyl-2-hydroxymuconic-semialdehyde:NAD+ oxidoreductase, no gene assigned.

hydrogen sulfide biosynthesis II (mammalian)
- H2O + L-Cysteine -> Pyruvate + NH3 + H2S in the COO. L-Cysteine L-homocysteine-lyase (deaminating), no gene assigned.

pyridine nucleotide cycling (plants)
- NAD + H2O -> 2 H+ + AMP + Nicotinamide ribonucleotide in the COO. NAD+ phosphohydrolase, no gene assigned.
- H2O + Nicotinamide ribonucleotide -> Phosphate + N-Ribosylnicotinamide in the COO. Nicotinamide ribonucleotide phosphohydrolase, no gene assigned.

Phenylpropanoid biosynthesis
- H+ + NADPH + O2 + 4-Coumaroylshikimate -> H2O + NADP + (3R,4R,5R)-5-{[(2E)-3-(3,4-dihydroxyphenyl)prop-2-enoyl]oxy}-3,4-dihydroxycyclohex-1-ene-1-carboxylate in the COO. RXN-2581, no gene assigned.

phospholipases
- H2O + |PHOSPHATIDYLCHOLINE| -> H+ + |L-PHOSPHATIDATE| + Choline in the COO. Phospholipase D, no gene assigned.

L-proline biosynthesis IV
- 5-AMINO-2-OXOPENTANOATE -> H2O + H+ + 1-Pyrroline-2-carboxylate in the COO. rxn02326, no gene assigned.

superpathway of L-cysteine biosynthesis (fungi)
- H2O + (2R)-2-azaniumyl-4-{[(2R)-2-azaniumyl-2-carboxylatoethyl]sulfanyl}butanoate <-> Pyruvate + NH3 + Homocysteine in the COO. Beta-cystathionase, no gene assigned.

phylloquinol biosynthesis
- S-Adenosyl-L-methionine + 2-[(2E,7R,11R)-3,7,11,15-tetramethylhexadec-2-en-1-yl]naphthalene-1,4-diol -> H+ + S-Adenosyl-homocysteine + Phytonadiol in the COO. RXN-7569, no gene assigned.

serotonin and melatonin biosynthesis
- S-Adenosyl-L-methionine + N-Acetylserotonin -> H+ + S-Adenosyl-homocysteine + Melatonin in the COO. S-Adenosyl-L-homocysteine:N-acetylserotonin O-methyltransferase, no gene assigned.

L-lysine degradation V
- NAD + 2 H2O + delta1-Piperideine-6-L-carboxylate -> NADH + H+ + L-2-Aminoadipate in the COO. RXN-8162, no gene assigned.
- 2 H+ + NADPH + delta1-Piperideine-2-carboxylate -> NADP + L-Pipecolate in the COO. L-Pipecolate:NADP+ 2-oxidoreductase, no gene assigned.

thymine degradation
- NADP + Dihydrothymine <-> H+ + NADPH + Thymine in the COO. 5,6-Dihydrothymine:NADP+ oxidoreductase, no gene assigned.
- H2O + Dihydrothymine <-> H+ + 3-UREIDO-ISOBUTYRATE in the COO. 5,6-Dihydrothymine amidohydrolase, no gene assigned.

D-galacturonate degradation III
- H+ + NADPH + L-Glycerose -> NADP + Glycerol in the COO. alcohol dehydrogenase (L-glyceraldehyde to glycerol, NADP), no gene assigned.

L-lysine biosynthesis VI
- H2O + H+ + L-Glutamate + tetrahydrodipicolinate -> LL-2,6-Diaminopimelate + 2-KETOGLUTARATE in the COO. LL-2,6-diaminoheptanedioate:2-oxoglutarate aminotransferase, no gene assigned.

UDP-alpha-D-glucuronate biosynthesis (from myo-inositol)
- ATP + |D-Glucopyranuronate| -> H+ + ADP + 1-Phospho-alpha-D-glucuronate in the COO. ATP:D-glucuronate 1-phosphotransferase, no gene assigned.

mannitol biosynthesis
- H+ + NADPH + D-mannose-6-phosphate -> NADP + 1-O-phosphonato-D-mannitol in the COO. D-mannitol-1-phosphate:NADP+ 6-oxidoreductase, no gene assigned.

L-lysine degradation III
- 2-KETOGLUTARATE + 5-AMINOPENTANOATE -> L-Glutamate + 5-Oxopentanoate in the COO. 5-Aminopentanoate:2-oxoglutarate aminotransferase, no gene assigned.
- NAD + H2O + 5-Oxopentanoate -> NADH + 2 H+ + Glutarate in the COO. glutarate-semialdehyde:NAD+ oxidoreductase, no gene assigned.

pyrimidine nucleobases salvage II
- H2O + H+ + Cytosine -> NH3 + Uracil in the COO. Cytosine aminohydrolase, no gene assigned.

(S)-reticuline biosynthesis I
- H+ + L-Tyrosine -> CO2 + Tyramine in the COO. L-Tyrosine carboxy-lyase, no gene assigned.

dissimilatory sulfate reduction I (to hydrogen sufide))
- H+ + ATP + Sulfate <-> PPi + APS in the COO. ATP:sulfate adenylyltransferase, no gene assigned.
- 2 H+ + AMP + |Acceptor| + Sulfite <-> APS + |Donor-H2| in the COO. ADENYLYLSULFATE-REDUCTASE-RXN, no gene assigned.

superpathway of phenylethylamine degradation
- CoA + (5Z)-7-carboxy-3-oxohept-5-enoyl-CoA -> Acetyl-CoA + 5-Carboxy-2-pentenoyl-CoA in the COO. 3-oxo-5,6-dehydrosuberyl-CoA thiolase, no gene assigned.

stearate biosynthesis I (animals and fungi)
- H+ + Palmitoyl-CoA + Malonyl-CoA -> CO2 + CoA + 3-Oxostearoyl-CoA in the COO. rxn07572, no gene assigned.

trehalose degradation VI (periplasmic)
- ALPHA-D-GLUCOSE <-> beta-D-Glucose in the COO. alpha-D-Glucose 1-epimerase, no gene assigned.

formaldehyde assimilation III (dihydroxyacetone cycle)
- Formaldehyde + D-Xylulose5-phosphate -> Glyceraldehyde3-phosphate + Glycerone in the COO. D-Xylulose-5-phosphate:formaldehyde glycolaldehydetransferase, no gene assigned.